# Cardiolipin Biosynthesis CL(i-13:0/18:0/i-20:0/i-20:0) (SMP0320518)

Organism: Mus musculus
Category: Metabolite Pathway / Metabolic

## Summary
Cardiolipin (CL) is an important component of the inner mitochondrial membrane where it constitutes about 20% of the total lipid composition. It is essential for the optimal function of numerous enzymes that are involved in mitochondrial energy metabolism (Wikipedia). Cardiolipin biosynthesis occurs mainly in the mitochondria, but there also exists an alternative synthesis route for CDP-diacylglycerol that takes place in the endoplasmic reticulum. This second route may supplement this pathway. All membrane-localized enzymes are coloured dark green in the image. First, dihydroxyacetone phosphate (or glycerone phosphate) from glycolysis is used by the cytosolic enzyme glycerol-3-phosphate dehydrogenase [NAD(+)] to synthesize sn-glycerol 3-phosphate. Second, the mitochondrial outer membrane enzyme glycerol-3-phosphate acyltransferase esterifies an acyl-group to the sn-1 position of sn-glycerol 3-phosphate to form 1-acyl-sn-glycerol 3-phosphate (lysophosphatidic acid or LPA). Third, the enzyme 1-acyl-sn-glycerol-3-phosphate acyltransferase converts LPA into phosphatidic acid (PA or 1,2-diacyl-sn-glycerol 3-phosphate) by esterifying an acyl-group to the sn-2 position of the glycerol backbone. PA is then transferred to the inner mitochondrial membrane to continue cardiolipin synthesis. Fourth, magnesium-dependent phosphatidate cytidylyltransferase catalyzes the conversion of PA into CDP-diacylglycerol. Fifth, CDP-diacylglycerol--glycerol-3-phosphate 3-phosphatidyltransferase synthesizes phosphatidylglycerophosphate (PGP). Sixth, phosphatidylglycerophosphatase and protein-tyrosine phosphatase dephosphorylates PGP to form phosphatidylglycerol (PG). Last, cardiolipin synthase catalyzes the synthesis of cardiolipin by transferring a phosphatidyl group from a second CDP-diacylglycerol to PG. It requires a divalent metal cation cofactor.

## Proteins
Glycerol-3-phosphate dehydrogenase [NAD(+)], cytoplasmic (Gpd1, P13707); Glycerol-3-phosphate dehydrogenase [NAD(+)], cytoplasmic (Gpd1, Q5DTS5); 1-Acyl-sn-glycerol-3-phosphate acyltransferase epsilon (Agpat5, Q9D1E8); 1-acyl-sn-glycerol-3-phosphate acyltransferase epsilon (Agpat5, Q8CGN6); Phosphatidate cytidylyltransferase 2 (Cds2, Q99L43); Phosphatidate cytidylyltransferase 2 (Cds2, Q6NSU1); CDP-diacylglycerol--glycerol-3-phosphate 3-phosphatidyltransferase, mitochondrial (Pgs1, Q8BHF7); CDP-diacylglycerol--glycerol-3-phosphate 3-phosphatidyltransferase, mitochondrial (Pgs1, Q8R4R7); Phosphatidylglycerophosphatase and protein-tyrosine phosphatase 1 (Ptpmt1, Q66GT5); Phosphatidylglycerophosphatase and protein-tyrosine phosphatase 1 (Ptpmt1, Q9D622); Glycerol-3-phosphate acyltransferase; Cardiolipin synthase

## Genes in the diagram
Gpam, Crls1

## Metabolites
CDP-DG(i-20:0/i-20:0); Coenzyme A; Cytidine monophosphate; Cytidine triphosphate; Dihydroxyacetone phosphate; Glycerol 3-phosphate; Hydrogen Ion; Isotridecanoyl-CoA; LysoPA(i-13:0/0:0); NAD; NADH; PG(16:0/16:0); Phosphate; Pyrophosphate; Stearoyl-CoA; Water

## Reactions among these elements
1. Dihydroxyacetone phosphate + NADH => Glycerol 3-phosphate + NAD; enzyme: Glycerol-3-phosphate dehydrogenase [NAD(+)], cytoplasmic (Gpd1)
2. Isotridecanoyl-CoA + Glycerol 3-phosphate => Coenzyme A + LysoPA(i-13:0/0:0); enzyme: Glycerol-3-phosphate acyltransferase

## References
PMID 3027100, PMID 3755721, PMID 3015943, PMID 1721057, PMID 16682971, PMID 16141072